A KEGG organism pathway
Organism: Saccharolobus solfataricus 98/2 (Prokaryotes > Archaea > Thermoproteota > Saccharolobus)
The steps and any description are KEGG's general ones. This genome's genes are matched to them by orthology.

Reactions:
  UDP-glucose => UDP-6-sulfoquinovose. UDP-glucose + Sulfite <=> UDP-6-sulfoquinovose + H2O (R05775, EC 3.13.1.1). Catalysed by UDP-sulfoquinovose synthase: Ssol_0393.
  Glycerol => sn-Glycerol 3-phosphate. ATP + Glycerol <=> ADP + sn-Glycerol 3-phosphate (R00847, EC 2.7.1.30). Catalysed by glycerol kinase: Ssol_2862.
  D-Glycerate => 2-Phospho-D-glycerate. D-Glycerate + ATP <=> 2-Phospho-D-glycerate + ADP (R08572, EC 2.7.1.165). Catalysed by glycerate 2-kinase: Ssol_1724.

Name of this pathway: Glycerolipid metabolism - Saccharolobus solfataricus 98/2
KEGG pathway sol00561
Class: Metabolism > Lipid metabolism
